blankName (saracardoso/Metabolic_Models): Acylglycerides metabolism
Organism: Homo sapiens
21 reactions and 39 genes.

- chylomicron => chylomicron remnant + 77243 TAG-chylomicron pool in the extracellular. MAR00001 (EC 3.1.1.34, 3.1.1.23), encoded by MGLL or ABHD12 or SDC1 or HSPG2 or ABHD6 or LPL or GPIHBP1. PMID 3942763, 1279089, 5057882, 8728311, 16200213. Closed in the default model.
- H2O + TAG-chylomicron pool => 1,2-diacylglycerol-chylomicron pool + fatty acid-chylomicron pool in the extracellular. MAR00002 (EC 3.1.1.34), encoded by LPL.
- 1,2-diacylglycerol-chylomicron pool + H2O => 1-acylglycerol-chylomicron pool + fatty acid-chylomicron pool in the extracellular. MAR00003 (EC 3.1.1.3), encoded by PNPLA4 or LIPE or PNPLA3 or LIPG or AADAC or DAGLA or DAGLB or LIPC or CEL or PNLIP or PNPLA2 or LIPF or PNLIPRP1 or PNLIPRP3 or PNLIPRP2. PMID 11040182, 1379598, 11812220, 15224187. Closed in the default model.
- 1-acylglycerol-chylomicron pool + H2O => glycerol + fatty acid-chylomicron pool in the cytosol. MAR00005 (EC 3.1.1.23), encoded by MGLL or ABHD12 or ABHD6. PMID 2318975, 15272052, 8526865, 889853, 9341166.
- FAD + sn-glycerol-3-phosphate => DHAP + FADH2 in the mitochondria. MAR00449 (EC 1.1.5.3), encoded by GPD2. PMID 7821823, 8687421, 8163052.
- 1,2-diacylglycerol-LD-PI pool + H2O => 1-acylglycerol-LD-PI pool + H+ + fatty acid pool in the cytosol. MAR00668 (EC 3.1.1.3), encoded by PNPLA4 or LIPE or PNPLA3 or LIPG or AADAC or DAGLA or DAGLB or LIPC or CEL or PNLIP or PNPLA2 or LIPF or PNLIPRP1 or PNLIPRP3 or PNLIPRP2. PMID 11812220, 15224187.
- 1-acylglycerol-LD-PI pool + H2O => glycerol + H+ + fatty acid pool in the cytosol. MAR00683 (EC 3.1.1.23), encoded by MGLL or ABHD12 or ABHD6. PMID 15272052, 8526865, 889853, 9341166.
- 1,2-diacylglycerol-LD-PC pool + H2O => 1-acylglycerol-LD-PC pool + H+ + fatty acid pool in the cytosol. MAR00669 (EC 3.1.1.3), encoded by PNPLA4 or LIPE or PNPLA3 or LIPG or AADAC or DAGLA or DAGLB or LIPC or CEL or PNLIP or PNPLA2 or LIPF or PNLIPRP1 or PNLIPRP3 or PNLIPRP2. PMID 11812220, 15224187.
- 1-acylglycerol-LD-PC pool + H2O => glycerol + H+ + fatty acid pool in the cytosol. MAR00680 (EC 3.1.1.23), encoded by MGLL or ABHD12 or ABHD6. PMID 15272052, 8526865, 889853, 9341166.
- 1,2-diacylglycerol-LD-PE pool + H2O => 1-acylglycerol-LD-PE pool + H+ + fatty acid pool in the cytosol. MAR00670 (EC 3.1.1.3), encoded by PNPLA4 or LIPE or PNPLA3 or LIPG or AADAC or DAGLA or DAGLB or LIPC or CEL or PNLIP or PNPLA2 or LIPF or PNLIPRP1 or PNLIPRP3 or PNLIPRP2. PMID 11812220, 15224187.
- 1-acylglycerol-LD-PE pool + H2O => glycerol + H+ + fatty acid pool in the cytosol. MAR00681 (EC 3.1.1.23), encoded by MGLL or ABHD12 or ABHD6. PMID 15272052, 8526865, 889853, 9341166.
- 1,2-diacylglycerol-LD-PS pool + H2O => 1-acylglycerol-LD-PS pool + H+ + fatty acid pool in the cytosol. MAR00671 (EC 3.1.1.3), encoded by PNPLA4 or LIPE or PNPLA3 or LIPG or AADAC or DAGLA or DAGLB or LIPC or CEL or PNLIP or PNPLA2 or LIPF or PNLIPRP1 or PNLIPRP3 or PNLIPRP2. PMID 11812220, 15224187.
- 1-acylglycerol-LD-PS pool + H2O => glycerol + H+ + fatty acid pool in the cytosol. MAR00682 (EC 3.1.1.23), encoded by MGLL or ABHD12 or ABHD6. PMID 15272052, 8526865, 889853, 9341166.
- 1,2-diacylglycerol-LD-SM pool + H2O => 1-acylglycerol-LD-SM pool + H+ + fatty acid pool in the cytosol. MAR00672 (EC 3.1.1.3), encoded by PNPLA4 or LIPE or PNPLA3 or LIPG or AADAC or DAGLA or DAGLB or LIPC or CEL or PNLIP or PNPLA2 or LIPF or PNLIPRP1 or PNLIPRP3 or PNLIPRP2. PMID 11812220, 15224187.
- 1-acylglycerol-LD-SM pool + H2O => glycerol + H+ + fatty acid pool in the cytosol. MAR00684 (EC 3.1.1.23), encoded by MGLL or ABHD12 or ABHD6. PMID 15272052, 8526865, 889853, 9341166.
- DHAP + acyl-CoA pool => acylglycerone-phosphate + CoA in the cytosol. MAR07588 (EC 2.3.1.42), encoded by GNPAT.
- 1,2-diacylglycerol-LD-TAG pool + ATP => ADP + H+ + phosphatidate-LD-TAG pool in the cytosol. MAR00604 (EC 2.7.1.107), encoded by DGKG or DGKA or DGKD or DGKH or DGKB or DGKQ or DGKZ or DGKE or DGKI or DGKK. Closed in the default model.
- 1,2-diacylglycerol-LD-TAG pool + acyl-CoA pool => CoA + TAG-LD pool in the cytosol. MAR00605 (EC 2.3.1.20, 2.3.1.22), encoded by DGAT2 or MOGAT3 or MOGAT1 or MOGAT2 or DGAT1. PMID 9789033. Closed in the default model.
- H2O + TAG-LD pool => 1,2-diacylglycerol-LD-TAG pool + H+ + fatty acid pool in the cytosol. MAR00665 (EC 3.1.1.3), encoded by PNPLA4 or LIPE or PNPLA3 or LIPG or AADAC or DAGLA or DAGLB or LIPC or CEL or PNLIP or PNPLA2 or LIPF or PNLIPRP1 or PNLIPRP3 or PNLIPRP2. PMID 11812220, 15224187. Closed in the default model.
- 1,2-diacylglycerol-LD-TAG pool + H2O => 1-acylglycerol-LD-TG1 pool + H+ + fatty acid pool in the cytosol. MAR00667 (EC 3.1.1.3), encoded by PNPLA4 or LIPE or PNPLA3 or LIPG or AADAC or DAGLA or DAGLB or LIPC or CEL or PNLIP or PNPLA2 or LIPF or PNLIPRP1 or PNLIPRP3 or PNLIPRP2. PMID 11812220, 15224187.
- 1-acylglycerol-LD-TG1 pool + H2O => glycerol + H+ + fatty acid pool in the cytosol. MAR00679 (EC 3.1.1.23), encoded by MGLL or ABHD12 or ABHD6. PMID 15272052, 8526865, 889853, 9341166.

Genes: MGLL, ABHD12, SDC1, HSPG2, ABHD6, LPL, GPIHBP1, PNPLA4, LIPE, PNPLA3, LIPG, AADAC, DAGLA, DAGLB, LIPC, CEL, PNLIP, PNPLA2, LIPF, PNLIPRP1, PNLIPRP3, PNLIPRP2, GPD2, DGKG, DGKA, DGKD, DGKH, DGKB, DGKQ, DGKZ, DGKE, DGKI, DGKK, DGAT2, MOGAT3, MOGAT1, MOGAT2, DGAT1, GNPAT